Clostridium_sp_M62 (aitorres2/Analysis-of-Metabolic-Interactions-in-a-Synthetic-Consortium-Including-Butyrogenic-Gut-Microbes): oleate biosynthesis I (plants)
Organism: an organism or community that the file does not name
39 reactions and 1 gene.

1. Butanoate:CoA ligase (AMP-forming), EC 6.2.1.3
   ATP + CoA + Butyrate → PPi + H+ + AMP + Butyryl-CoA  (cytosol)

2. Palmitate:CoA ligase (AMP-forming), EC 6.2.1.3
   ATP + CoA + Palmitate → PPi + H+ + AMP + Palmitoyl-CoA  (cytosol)

3. FACOAL140(ISO), EC 6.2.1.3
   ATP + CoA + fa1 → PPi + AMP + fa1coa  (cytosol)

4. FACOAL150(anteiso), EC 6.2.1.3
   ATP + CoA + fa4 → PPi + AMP + fa4coa  (cytosol)

5. FACOAL150(ISO), EC 6.2.1.3
   ATP + CoA + fa3 → PPi + AMP + fa3coa  (cytosol)

6. FACOAL160(ISO), EC 6.2.1.3
   ATP + CoA + fa6 → PPi + AMP + fa6coa  (cytosol)

7. FACOAL170(anteiso), EC 6.2.1.3
   ATP + CoA + fa12 → PPi + AMP + fa12coa  (cytosol)

8. FACOAL170(ISO), EC 6.2.1.3
   ATP + CoA + fa11 → PPi + AMP + fa11coa  (cytosol)

9. Dodecanoyl-[acyl-carrier-protein] hydrolase, EC 3.1.2.21
   H2O + Dodecanoyl-ACP → H+ + ACP + ddca  (cytosol)
   Genes: contig_29_30548_28251

10. acyl-coenzyme A ligase, EC 6.2.1.3
   ATP + CoA + ddca → PPi + H+ + AMP + Lauroyl-CoA  (cytosol)

11. fatty-acyl-ACP hydrolase, EC 3.1.2.14
   H2O + Decanoyl-ACP → H+ + ACP + Decanoate  (cytosol)

12. fatty-acid--CoA ligase (decanoate), peroxisomal, EC 6.2.1.3
   ATP + CoA + Decanoate → PPi + H+ + AMP + Decanoyl-CoA  (cytosol)

13. fatty-acyl-ACP hydrolase, EC 3.1.2.14
   H2O + Myristoyl-ACP → H+ + ACP + Myristic acid  (cytosol)

14. acyl-coenzyme A ligase, EC 6.2.1.3
   ATP + CoA + Myristic acid → PPi + H+ + AMP + Myristoyl-CoA  (cytosol)

15. fatty-acyl-ACP hydrolase, EC 3.1.2.14
   H2O + Octanoyl-ACP → H+ + ACP + octanoate  (cytosol)

16. octanoyl-CoA ligase, EC 6.2.1.3
   ATP + CoA + octanoate → PPi + H+ + AMP + Octanoyl-CoA  (cytosol)

17. fatty-acid-CoA ligase (decanoate transport via vectoral Co-A coupling), EC 6.2.1.3
   ATP [cytosol] + CoA [cytosol] + H+ [extracellular space] + Decanoate [extracellular space] → PPi [cytosol] + 2 H+ [cytosol] + AMP [cytosol] + Decanoyl-CoA [cytosol]

18. fatty-acid-CoA ligase (dodecanoate transport via vectoral Co-A coupling), EC 6.2.1.3
   ATP [cytosol] + CoA [cytosol] + H+ [extracellular space] + ddca [extracellular space] → PPi [cytosol] + 2 H+ [cytosol] + AMP [cytosol] + Lauroyl-CoA [cytosol]

19. fatty-acid-CoA ligase (tetradecanoate transport via vectoral Co-A coupling), EC 6.2.1.3
   ATP [cytosol] + CoA [cytosol] + H+ [extracellular space] + Myristic acid [extracellular space] → PPi [cytosol] + 2 H+ [cytosol] + AMP [cytosol] + Myristoyl-CoA [cytosol]

20. fatty-acid-CoA ligase (tetradecenoate transport via vectoral Co-A coupling), EC 6.2.1.3
   ATP [cytosol] + CoA [cytosol] + H+ [extracellular space] + tetradecenoate [extracellular space] → PPi [cytosol] + H+ [cytosol] + AMP [cytosol] + Tetradecenoyl-CoA [cytosol]

21. fatty-acid-CoA ligase (hexadecanoate transport via vectoral Co-A coupling), EC 6.2.1.3
   ATP [cytosol] + CoA [cytosol] + H+ [extracellular space] + Palmitate [extracellular space] → PPi [cytosol] + 2 H+ [cytosol] + AMP [cytosol] + Palmitoyl-CoA [cytosol]

22. fatty-acid-CoA ligase (hexadecenoate transport via vectoral Co-A coupling), EC 6.2.1.3
   ATP [cytosol] + CoA [cytosol] + H+ [extracellular space] + hexadecenoate [extracellular space] → PPi [cytosol] + H+ [cytosol] + AMP [cytosol] + Hexadecenoyl-CoA [cytosol]

23. fatty-acid-CoA ligase (octadecanoate transport via vectoral Co-A coupling), EC 6.2.1.3
   ATP [cytosol] + CoA [cytosol] + H+ [extracellular space] + ocdca [extracellular space] → PPi [cytosol] + 2 H+ [cytosol] + AMP [cytosol] + strcoa [cytosol]

24. fatty-acid-CoA ligase (octadecenoate transport via vectoral Co-A coupling), EC 6.2.1.3
   ATP [cytosol] + CoA [cytosol] + H+ [extracellular space] + octadecenoate [extracellular space] → PPi [cytosol] + H+ [cytosol] + AMP [cytosol] + Octadecenoyl-CoA [cytosol]

25. fatty-acid-CoA ligase (hexanoate transport via vectoral Co-A coupling), EC 6.2.1.3
   ATP [cytosol] + CoA [cytosol] + H+ [extracellular space] + Hexanoate [extracellular space] → PPi [cytosol] + 2 H+ [cytosol] + AMP [cytosol] + Hexanoyl-CoA [cytosol]

26. fatty-acid-CoA ligase (octanoate transport via vectoral Co-A coupling), EC 6.2.1.3
   ATP [cytosol] + CoA [cytosol] + H+ [extracellular space] + octanoate [extracellular space] → PPi [cytosol] + 2 H+ [cytosol] + AMP [cytosol] + Octanoyl-CoA [cytosol]

27. fatty-acid--CoA ligase (octadecynoate), EC 6.2.1.3
   ATP + CoA + octadecynoate → PPi + AMP + Octadecynoyl-CoA  (cytosol)

28. fatty-acyl-ACP hydrolase, EC 3.1.2.14
   H2O + Octadecanoyl-ACP → H+ + ACP + ocdca  (cytosol)

29. acyl-coenzyme A ligase, EC 6.2.1.3
   ATP + CoA + ocdca → PPi + H+ + AMP + strcoa  (cytosol)

30. fatty-acid--CoA ligase (Iso-C16:1), EC 6.2.1.3
   ATP + CoA + Fatty acid (Iso-C16:1) ⇌ PPi + H+ + AMP + Iso-C16:1 CoA  (cytosol)

31. fatty-acid--CoA ligase (anteiso-C17:1), EC 6.2.1.3
   ATP + CoA + Fatty acid (Anteiso-C17:1) ⇌ PPi + H+ + AMP + Anteiso-C17:1 CoA  (cytosol)

32. fatty-acid--CoA ligase (Iso-C17:1), EC 6.2.1.3
   ATP + CoA + Fatty acid (Iso-C17:1) ⇌ PPi + H+ + AMP + Iso-C17:1 CoA  (cytosol)

33. fatty-acid--CoA ligase (Iso-C14:0), EC 6.2.1.3
   ATP + CoA + fa1 → PPi + AMP + Iso-C14:0 CoA  (cytosol)

34. fatty-acid--CoA ligase (anteiso-C15:0), EC 6.2.1.3
   ATP + CoA + fa4 → PPi + AMP + Anteiso-C15:0 CoA  (cytosol)

35. fatty-acid--CoA ligase (Iso-C15:0), EC 6.2.1.3
   ATP + CoA + fa3 → PPi + AMP + Iso-C15:0 CoA  (cytosol)

36. fatty-acid--CoA ligase (Iso-C16:0), EC 6.2.1.3
   ATP + CoA + fa6 → PPi + AMP + Iso-C16:0 CoA  (cytosol)

37. fatty-acid--CoA ligase (Iso-C17:0), EC 6.2.1.3
   ATP + CoA + fa11 → PPi + AMP + Iso-C17:0 CoA  (cytosol)

38. acyl coa transferase (c18:1(c9)), EC 6.2.1.3
   ATP + CoA + Oleate → PPi + H+ + AMP + cis-octadec-9-enoyl-coa  (cytosol)

39. RXN-9548, EC 3.1.2.14
   H2O + Stearoyl-[acyl-carrier protein] → H+ + ACP + ocdca  (cytosol)